C5-Branched dibasic acid metabolism in Uncultured methanogenic archaeon RC-I
Subsystem of Path2Models BMID000000140706, a genome-scale metabolic model of Uncultured methanogenic archaeon RC-I. It holds 5 reactions and 11 genes.
The model assigns no subsystems; reactions are grouped by the KEGG pathway of their KEGG reaction, so a group may be only a fragment of its pathway. Arrows are two-way because the pipeline did not curate directions.

1. R03898, EC 4.2.1.35
   H2O + citraconate(2-) ⇌ D-erythro-3-methylmalate(2-)  (intracellular)
   Genes: RCI_RS02945 [RCIX2645] or RCI_RS09390 [RCIX990] or RCI_RS01370 [RRC265] or RCI_RS01365 [RRC266]

2. (2R,3S)-3-methylmalate:NAD+ oxidoreductase, EC 1.1.1.85, 1.1.1.n5
   NADH(2-) + CO(2) + 2-oxobutanoate ⇌ D-erythro-3-methylmalate(2-) + NAD(+)  (intracellular)
   Genes: RCI_RS09380 [RCIX993]

3. (R)-2-Methylmalate hydro-lyase, EC 4.2.1.35
   H2O + citraconate(2-) ⇌ D-citramalate(2-)  (intracellular)
   Genes: RCI_RS02945 [RCIX2645] or RCI_RS09390 [RCIX990] or RCI_RS01370 [RRC265] or RCI_RS01365 [RRC266]

4. pyruvate:pyruvate acetaldehydetransferase (decarboxylating), EC 2.2.1.6, 4.1.3.18
   H(+) + 2 pyruvate ⇌ CO(2) + 2-acetyllactate  (intracellular)
   Genes: ilvN [LRC533] or ilvB [LRC534] or MetaCyc_GH5P_2453_MONOMER or MetaCyc_GH5P_2454_MONOMER

5. 2-Acetolactate carboxy-lyase, EC 4.1.1.5
   H(+) + 2-acetyllactate ⇌ CO(2) + (R)-acetoin  (intracellular)
   Genes: budA [RCIX2494] or MetaCyc_GH5P_580_MONOMER

Genes: RCI_RS02945, RCI_RS09390, RCI_RS01370, RCI_RS01365, RCI_RS09380, ilvN, ilvB, MetaCyc_GH5P_2453_MONOMER, MetaCyc_GH5P_2454_MONOMER, budA, MetaCyc_GH5P_580_MONOMER